One subsystem of EMBL GEMs Actinomyces turicensis ACS 279 V Col4, a genome-scale metabolic model of Actinomyces turicensis ACS 279 V Col4: 22 reactions and 21 genes.
The model file names no subsystems; reactions are grouped by the subsystem or pathway that their identifiers have in BiGG, VMH, KEGG or MetaCyc, so a group may be only a fragment of its pathway.

1. Alcohol dehydrogenase (ethanol, NADP), EC 1.1.1.1, 1.1.1.184, 1.1.1.2
   Ethanol + NADP+ <-> Acetaldehyde + H+ + NADPH  (cytosol)
   Genes: WP_006681314.1

2. Enolase, EC 4.2.1.11
   D-Glycerate 2-phosphate <-> H2O + Phosphoenolpyruvate  (cytosol)
   Genes: WP_006681405.1

3. Pyruvate kinase, EC 2.7.1.40
   ADP + H+ + Phosphoenolpyruvate -> ATP + Pyruvate  (cytosol)
   Genes: WP_006681078.1

4. L-lactate dehydrogenase, EC 1.1.1.27
   L-Lactate + NAD+ <-> H+ + NADH + Pyruvate  (cytosol)
   Genes: WP_006681701.1

5. PEPCK re, EC 4.1.1.32
   GTP + Oxaloacetate -> CO2 + GDP + Phosphoenolpyruvate  (cytosol)
   Genes: WP_006680307.1

6. Phosphoglycerate mutase, EC 5.4.2.12
   D-Glycerate 2-phosphate <-> 3-Phospho-D-glycerate  (cytosol)
   Genes: WP_006680733.1 or WP_006681636.1

7. Phosphoglycerate kinase, EC 2.7.2.3
   3-Phospho-D-glycerate + ATP <-> 3-Phospho-D-glyceroyl phosphate + ADP  (cytosol)
   Genes: WP_006681053.1

8. Glyceraldehyde-3-phosphate dehydrogenase, EC 1.2.1.59
   Glyceraldehyde 3-phosphate + NAD+ + Phosphate <-> 3-Phospho-D-glyceroyl phosphate + H+ + NADH  (cytosol)
   Genes: WP_006681054.1

9. Fructose 6-phosphate aldolase, EC 4.1.2
   D-Fructose 6-phosphate <-> Dihydroxyacetone + Glyceraldehyde 3-phosphate  (cytosol)

10. Fructose-bisphosphate aldolase, EC 4.1.2.13
   D-Fructose 1,6-bisphosphate <-> Dihydroxyacetone phosphate + Glyceraldehyde 3-phosphate  (cytosol)
   Genes: WP_006680244.1

11. Triose-phosphate isomerase, EC 5.3.1.1
   Dihydroxyacetone phosphate <-> Glyceraldehyde 3-phosphate  (cytosol)
   Genes: WP_006681052.1 or WP_006681053.1

12. Fructose-bisphosphatase, EC 3.1.3.11
   D-Fructose 1,6-bisphosphate + H2O -> D-Fructose 6-phosphate + Phosphate  (cytosol)
   Genes: WP_006681775.1

13. Phosphofructokinase, EC 2.7.1.11
   ATP + D-Fructose 6-phosphate -> ADP + D-Fructose 1,6-bisphosphate + H+  (cytosol)
   Genes: WP_006681194.1 or WP_006681427.1

14. Glucose-6-phosphate isomerase, EC 5.3.1.9
   D-Glucose 6-phosphate <-> D-Fructose 6-phosphate  (cytosol)
   Genes: WP_006681426.1

15. Glucose-6-phosphate phosphatase, EC 3.1.3.9
   D-Glucose 6-phosphate + H2O -> D-Glucose + Phosphate  (cytosol)
   Genes: WP_040318462.1

16. Hexokinase (D-glucose:ATP), EC 2.7.1.2
   ATP + D-Glucose -> ADP + D-Glucose 6-phosphate + H+  (cytosol)
   Genes: WP_006681804.1

17. 1,4-alpha-glucan branching enzyme (glycogen -> bglycogen), EC 2.4.1.18
   Glycogen -> Branching glycogen  (cytosol)
   Genes: WP_040318627.1

18. Glycogen phosphorylase, EC 2.4.1.1
   Branching glycogen + Phosphate -> D-Glucose 1-phosphate  (cytosol)
   Genes: WP_006680915.1

19. Glucose-1-phosphate adenylyltransferase, EC 2.7.7.27
   ATP + D-Glucose 1-phosphate + H+ -> ADPglucose + Diphosphate  (cytosol)
   Genes: WP_006681120.1

20. Glycogen synthase (ADPGlc), EC 2.4.1.21
   ADPglucose -> ADP + Glycogen + H+  (cytosol)

21. Glycogen phosphorylase
   Glycogen + Phosphate -> D-Glucose 1-phosphate  (cytosol)
   Genes: WP_006680915.1 or WP_040318627.1

22. Glycogen debranching enzyme (bglycogen -> glycogen), EC 2.4.1.18
   Branching glycogen -> Glycogen  (cytosol)
   Genes: WP_006681246.1

Genes: WP_006681314.1, WP_006681405.1, WP_006680244.1, WP_006681775.1, WP_040318462.1, WP_006681054.1, WP_040318627.1, WP_006680915.1, WP_006681246.1, WP_006681120.1, WP_006681804.1, WP_006681701.1, WP_006680307.1, WP_006681194.1, WP_006681427.1, WP_006681426.1, WP_006681053.1, WP_006680733.1, WP_006681636.1, WP_006681078.1, WP_006681052.1

Subsystem: Glycolysis / Gluconeogenesis